Taurine and hypotaurine metabolism in Lactiplantibacillus plantarum
Subsystem of Lactobacillus plantarum strain Nizo2029 (Tjmoutinho/Lactobacillus), a genome-scale metabolic model of Lactiplantibacillus plantarum. It holds 3 reactions and 6 genes.
The model file names no subsystems; reactions are grouped by the subsystem or pathway that their identifiers have in BiGG, VMH, KEGG or MetaCyc, so a group may be only a fragment of its pathway.

reaction | equation | compartment | EC | gene rule | PMID
ATP:acetate phosphotransferase | ATP + Acetate <=> ADP + Acetylphosphate | cytosol | 2.7.2.1, 2.7.2.15 | 1590_._231_._peg_._1163 or 1590_._231_._peg_._1340 or 1590_._231_._peg_._267 | -
acetyl-CoA:phosphate acetyltransferase | Phosphate + Acetyl-CoA <=> CoA + Acetylphosphate | cytosol | 2.3.1.8 | 1590_._231_._peg_._3122 | -
L-arginine:taurine amidinotransferase | L-Arginine + Taurine <=> Ornithine + Taurocyamine | cytosol | 2.1.4.1 | 1590_._231_._peg_._2090 or 1590_._231_._peg_._340 | -